Limonene and pinene degradation in Pectobacterium carotovorum subsp. carotovorum PCC21
Subsystem of Path2Models BMID000000142337, a genome-scale metabolic model of Pectobacterium carotovorum subsp. carotovorum PCC21. It holds 2 reactions and 2 genes.
The model assigns no subsystems; reactions are grouped by the KEGG pathway of their KEGG reaction, so a group may be only a fragment of its pathway. Arrows are two-way because the pipeline did not curate directions.

reaction | equation | compartment | EC | gene rule | PMID
MNXR4971_i: trans-2-Methyl-5-isopropylhexa-2,5-dienoyl-CoA hydro-lyase | 3-Hydroxy-2,6-dimethyl-5-methylene-heptanoyl-CoA <-> trans-2-Methyl-5-isopropylhexa-2,5-dienoyl-CoA + H2O | intracellular | 4.2.1.17 | PCC21_001940 or PCC21_028900 | -
MNXR1023_i: cis-2-Methyl-5-isopropylhexa-2,5-dienoyl-CoA hydro-lyase | 3-Hydroxy-2,6-dimethyl-5-methylene-heptanoyl-CoA <-> cis-2-Methyl-5-isopropylhexa-2,5-dienoyl-CoA + H2O | intracellular | 4.2.1.17 | PCC21_001940 or PCC21_028900 | -